Reactions with no subsystem in Clostridium sp. BNL1100 (part 5 of 5)
Subsystem of Path2Models BMID000000140403, a genome-scale metabolic model of Clostridium sp. BNL1100. It holds 677 reactions and 455 genes.

543. RXN-14025
   UMP(2-) + H2O ⇌ uridine + phosphate  (intracellular)
   Genes: MetaCyc_GJVM_687_MONOMER or MetaCyc_GJVM_2881_MONOMER

544. MNXR36198_i, EC 2.7.8.13
   UDP-N-acetylmuramoyl-L-alanyl-gamma-D-glutamyl-L-lysyl-D-alanyl-D-alanine(3-) + ditrans,octacis-undecaprenyl phosphate ⇌ undecaprenyldiphosphonato-N-acetylmuramoyl-L-alanyl-D-gamma-glutamyl-L-lysyl-D-alanyl-D-alanine + UMP(2-)  (intracellular)
   Genes: MetaCyc_GJVM_1477_MONOMER

545. MNXR62358_i, EC 3.4.16.4
   H(+) + a peptidoglycan with D,D cross-link (E. faecium) + 4 D-alanine zwitterion + Undecaprenyl diphosphate ⇌ 2 a peptidoglycan dimer (E. faeciums) + 3 H2O  (intracellular)
   Genes: MetaCyc_GJVM_127_MONOMER or MetaCyc_GJVM_1053_MONOMER or MetaCyc_GJVM_1483_MONOMER or MetaCyc_GJVM_1545_MONOMER or MetaCyc_GJVM_2027_MONOMER or MetaCyc_GJVM_2068_MONOMER or MetaCyc_GJVM_3780_MONOMER

546. MNXR62278_i, EC 3.4.16.4
   H(+) + a peptidoglycan with D,D cross-link (S. aureus) + 4 D-alanine zwitterion + Undecaprenyl diphosphate ⇌ 2 a peptidoglycan dimer (S. aureus) + 3 H2O  (intracellular)
   Genes: MetaCyc_GJVM_127_MONOMER or MetaCyc_GJVM_1053_MONOMER or MetaCyc_GJVM_1483_MONOMER or MetaCyc_GJVM_1545_MONOMER or MetaCyc_GJVM_2027_MONOMER or MetaCyc_GJVM_2068_MONOMER or MetaCyc_GJVM_3780_MONOMER

547. MNXR35070_i, EC 3.4.17.14
   D-alanine zwitterion + UDP-N-acetylmuramoyl-L-alanyl-γ-D-glutamyl-L-lysyl-D-alanine ⇌ UDP-N-acetylmuramoyl-L-alanyl-gamma-D-glutamyl-L-lysyl-D-alanyl-D-alanine(3-) + H2O  (intracellular)
   Genes: MetaCyc_GJVM_127_MONOMER or MetaCyc_GJVM_1053_MONOMER or MetaCyc_GJVM_1483_MONOMER or MetaCyc_GJVM_1545_MONOMER or MetaCyc_GJVM_2027_MONOMER or MetaCyc_GJVM_2068_MONOMER or MetaCyc_GJVM_3780_MONOMER

548. MNXR26369_i, EC 6.3.2.10
   H(+) + UDP-N-acetylmuramoyl-L-alanyl-gamma-D-glutamyl-L-lysyl-D-alanyl-D-alanine(3-) + ADP + phosphate ⇌ ATP + D-alanyl-D-alanine + UDP-N-acetylmuramoyl-L-alanyl-D-gamma-glutamyl-L-lysine(3-)  (intracellular)
   Genes: MetaCyc_GJVM_1476_MONOMER

549. D-Ala-D-Ala dipeptidase, EC 3.4.13.22, 3.4.17.14
   H2O + D-alanyl-D-alanine ⇌ 2 D-alanine zwitterion  (intracellular)
   Genes: MetaCyc_GJVM_662_MONOMER

550. MNXR19851_i, EC 3.4.16.4
   D-alanine zwitterion + a N-acetylglucosamine--N-acetylmuramyl-(tetrapeptide) pyrophosphoryl-undecaprenol ⇌ a lipid II + H2O  (intracellular)
   Genes: MetaCyc_GJVM_127_MONOMER or MetaCyc_GJVM_1053_MONOMER or MetaCyc_GJVM_1483_MONOMER or MetaCyc_GJVM_1545_MONOMER or MetaCyc_GJVM_2027_MONOMER or MetaCyc_GJVM_2068_MONOMER or MetaCyc_GJVM_3780_MONOMER

551. MNXR21182_i
   4 H2O + 2 a peptidoglycan dimer (mycobacteria) ⇌ H(+) + a peptidoglycan with D,D cross-links (mycobacteria) + 4 D-alanine zwitterion + ω, mono-trans,octa-cis-decaprenyl diphosphate  (intracellular)

552. MNXR21372_i, EC 2.4.1.-
   H(+) + ω, mono-trans,octa-cis-decaprenyl diphosphate + a peptidoglycan dimer (mycobacteria) ⇌ 2 N-acetylglucosamine--N-acetylmuramyl-(pentapeptide) pyrophosphoryl-decaprenol  (intracellular)

553. MNXR21181_i
   4 H2O + 2 a peptidoglycan dimer (mycobacteria) ⇌ H(+) + a peptidoglycan with L,D cross-links (mycobacteria) + 4 D-alanine zwitterion + ω, mono-trans,octa-cis-decaprenyl diphosphate  (intracellular)

554. MNXR62356_i, EC 3.4.16.-
   H(+) + a peptidoglycan tetramer with L,D cross-links (L-lys-D-Asn-L-Lys) + 4 D-alanine zwitterion + Undecaprenyl diphosphate ⇌ 2 a peptidoglycan dimer (tetrapeptide) + 3 H2O  (intracellular)

555. MNXR61525_i, EC 2.4.1.129
   undecaprenyldiphosphonato-N-acetyl-(N-acetylglucosaminyl)muramoyl-L-alanyl-gamma-D-glutamyl-L-lysyl-D-alanyl-D-alanine + peptidoglycan ⇌ peptidoglycan + Undecaprenyl diphosphate  (intracellular)

556. MNXR63920_i, EC 2.4.1.129
   H(+) + a peptidoglycan dimer (meso-diaminopimelate containing) + Undecaprenyl diphosphate ⇌ 2 N-acetylmuramoyl-L-alanyl-D-glutamyl-meso-2,6-diaminopimelyl-D-alanyl-D-alanine-diphosphoundecaprenyl-N-acetylglucosamine  (intracellular)
   Genes: MetaCyc_GJVM_1474_MONOMER

557. MNXR49556_i
   an epoxyqueuosine34 in tRNA ⇌ queuosine at position 34 of a tRNA  (intracellular)

558. MNXR49336_i, EC 5.2.1.8
   peptidylproline (ω = 180) ⇌ peptidylproline (ω = 0)  (intracellular)
   Genes: MetaCyc_GJVM_1104_MONOMER or MetaCyc_GJVM_3776_MONOMER

559. MNXR20666_i, EC 3.1.3.48
   H2O + a protein-L-tyrosine phosphate ⇌ a [protein]-L-tyrosine + phosphate  (intracellular)
   Genes: MetaCyc_GJVM_280_MONOMER or MetaCyc_GJVM_3037_MONOMER

560. MNXR62122_i, EC 2.7.1.16
   H(+) + L-xylulose 5-phosphate(2-) + ADP ⇌ L(or D)-ribulose + ATP  (intracellular)
   Genes: MetaCyc_GJVM_3026_MONOMER

561. MNXR5448_i, EC 2.7.1.16
   H(+) + ADP + L-ribulose 5-phosphate(2-) ⇌ ATP + L-ribulose  (intracellular)

562. MNXR2316_i, EC 6.3.3.2
   (6R)-5,10-methenyltetrahydrofolate + ADP + phosphate ⇌ (6S)-5-formyltetrahydrofolate(2-) + ATP  (intracellular)
   Genes: MetaCyc_GJVM_2566_MONOMER

563. MNXR61838_i, EC 5.99.1.3
   ATP + double-stranded DNA ⇌ a negatively supercoiled DNA + ADP + phosphate  (intracellular)
   Genes: MetaCyc_GJVM_6_MONOMER or MetaCyc_GJVM_4105_MONOMER

564. MNXR20040_i, EC 5.99.1.2
   a negatively supercoiled DNA ⇌ a relaxed DNA  (intracellular)
   Genes: MetaCyc_GJVM_2413_MONOMER or MetaCyc_GJVM_3204_MONOMER

565. MNXR49662_i, EC 3.2.1.4
   cellodextrin ⇌ cellulose + H2O  (intracellular)
   Genes: MetaCyc_GJVM_975_MONOMER or MetaCyc_GJVM_1351_MONOMER or MetaCyc_GJVM_1818_MONOMER or MetaCyc_GJVM_1827_MONOMER or MetaCyc_GJVM_1987_MONOMER or MetaCyc_GJVM_2786_MONOMER or MetaCyc_GJVM_2905_MONOMER or MetaCyc_GJVM_2994_MONOMER

566. MNXR62578_i, EC 3.2.1.-
   maltotetraose ⇌ cellulose + H2O  (intracellular)
   Genes: MetaCyc_GJVM_1819_MONOMER

567. MNXR61729_i, EC 3.2.1.89
   H2O + a plant arabinogalactan type I ⇌ a galactotetraose  (intracellular)
   Genes: MetaCyc_GJVM_2525_MONOMER

568. MNXR61924_i, EC 5.3.1.3
   D-lyxose ⇌ D-ribulose  (intracellular)
   Genes: MetaCyc_GJVM_2822_MONOMER or MetaCyc_GJVM_4084_MONOMER

569. MNXR4586_i, EC 2.7.1.16, 2.7.1.47
   H(+) + D-ribulose 5-phosphate(2-) + ADP ⇌ ATP + D-ribulose  (intracellular)

570. MNXR19809_i, EC 3.2.1.99
   a (1->5)-α-L-arabinan oligosaccharide ⇌ an L-arabinan + H2O  (intracellular)

571. MNXR19655_i, EC 3.1.22.4
   DNA combined with exogenous DNA to form a recombinational junction ⇌ resolution of recombinational junction formation of two intact strands  (intracellular)
   Genes: MetaCyc_GJVM_1027_MONOMER

572. MNXR56429_i, EC 3.1.3.3
   H(+) + serine zwitterion + phosphate ⇌ H(+) + O-phosphonatooxyserine(2-) + H2O  (intracellular)
   Genes: MetaCyc_GJVM_723_MONOMER

573. MNXR49579_i, EC 3.2.1.-
   H2O + xyloglucan ⇌ a xyloglucan cellotetraose  (intracellular)
   Genes: MetaCyc_GJVM_2838_MONOMER

574. 4-hydroxy-3-methoxycinnamoyl-sugar hydrolase, EC 3.1.1.73
   2 H(+) + Polysaccharide + ferulate ⇌ feruloyl-polysaccharide + H2O  (intracellular)

575. MNXR36908_i, EC 3.2.1.176, 3.2.1.91
   H2O + cellodextrin ⇌ beta-cellobiose  (intracellular)
   Genes: MetaCyc_GJVM_1817_MONOMER or MetaCyc_GJVM_1820_MONOMER

576. MNXR62577_i, EC 3.2.1.-, 3.2.1.91
   H2O + maltotetraose ⇌ 2 beta-cellobiose  (intracellular)
   Genes: MetaCyc_GJVM_1817_MONOMER or MetaCyc_GJVM_1820_MONOMER

577. MNXR37050_i, EC 2.4.1.20
   beta-D-glucose + alpha-D-glucose 1-phosphate(2-) ⇌ beta-cellobiose + phosphate  (intracellular)
   Genes: MetaCyc_GJVM_629_MONOMER or MetaCyc_GJVM_1211_MONOMER or MetaCyc_GJVM_2511_MONOMER or MetaCyc_GJVM_2799_MONOMER or MetaCyc_GJVM_4008_MONOMER

578. MNXR24217_i, EC 3.2.1.-
   a peptidoglycan polymer ⇌ a peptidoglycan polymer with GlcNAc end + a peptidoglycan polymer with 1,6-anhydromuropeptide end  (intracellular)
   Genes: MetaCyc_GJVM_513_MONOMER or MetaCyc_GJVM_2467_MONOMER

579. MNXR37051_i, EC 2.4.1.49
   cellodextrin + phosphate ⇌ a 1,4-β-D-glucan + alpha-D-glucose 1-phosphate(2-)  (intracellular)
   Genes: MetaCyc_GJVM_2305_MONOMER

580. MNXR37839_i, EC 2.4.1.1
   alpha-D-glucose 1-phosphate(2-) ⇌ a debranched limit dextrin + phosphate  (intracellular)
   Genes: MetaCyc_GJVM_2649_MONOMER

581. MNXR19762_i, EC 3.2.1.33
   beta-D-glucose + a debranched limit dextrin ⇌ a limit dextrin with short branches + H2O  (intracellular)

582. MNXR63669_i, EC 2.4.1.25
   limit dextrin ⇌ a limit dextrin with short branches  (intracellular)

583. MNXR63884_i, EC 3.2.1.33
   H2O + limit dextrin ⇌ alpha-maltotetraose + a debranched limit dextrin  (intracellular)
   Genes: MetaCyc_GJVM_2730_MONOMER

584. MNXR39730_i, EC 2.4.1.25
   beta-D-glucose + alpha-maltotetraose ⇌ alpha-maltotriose + beta-maltose  (intracellular)

585. MNXR39720_i, EC 3.2.1.20
   H2O + alpha-maltotriose ⇌ beta-maltose + alpha-D-glucose  (intracellular)

586. MNXR63885_i, EC 2.4.1.1
   phosphate + alpha-D-glucose ⇌ alpha-D-glucose 1-phosphate(2-) + alpha-D-glucose  (intracellular)
   Genes: MetaCyc_GJVM_2649_MONOMER

587. alpha,alpha-trehalose:phosphate alpha-D-glucosyltransferase, EC 2.4.1.231
   alpha,alpha-trehalose + phosphate ⇌ alpha-D-glucose 1-phosphate(2-) + alpha-D-glucose  (intracellular)
   Genes: MetaCyc_GJVM_918_MONOMER or MetaCyc_GJVM_1075_MONOMER

588. MNXR61972_i, EC 2.4.1.21
   ADP + alpha-D-glucose ⇌ ADP-D-glucose + alpha-D-glucose  (intracellular)
   Genes: MetaCyc_GJVM_1015_MONOMER or MetaCyc_GJVM_2227_MONOMER

589. MNXR63373_i, EC 2.4.1.18
   alpha-D-glucose ⇌ starch  (intracellular)
   Genes: MetaCyc_GJVM_61_MONOMER

590. MNXR61970_i, EC 2.4.1.18
   alpha-D-glucose ⇌ glycogen  (intracellular)
   Genes: MetaCyc_GJVM_61_MONOMER

591. MNXR61973_i, EC 2.4.1.1
   limit dextrin + alpha-D-glucose 1-phosphate(2-) ⇌ glycogen + phosphate  (intracellular)
   Genes: MetaCyc_GJVM_2649_MONOMER

592. MNXR22897_i, EC 2.4.1.18
   glycogen ⇌ a glucosylated glycogenin  (intracellular)

593. MNXR63367_i, EC 2.4.1.11
   a glucosylated glycogenin + UDP ⇌ a glucosylated glycogenin + UDP-D-glucose(2-)  (intracellular)
   Genes: MetaCyc_GJVM_1015_MONOMER or MetaCyc_GJVM_2227_MONOMER

594. MNXR37145_i, EC 2.4.1.1
   alpha-maltotetraose + alpha-D-glucose 1-phosphate(2-) ⇌ glycogen + phosphate  (intracellular)
   Genes: MetaCyc_GJVM_2649_MONOMER

595. MNXR37560_i, EC 2.4.1.1
   a linear malto-oligosaccharide + phosphate ⇌ a linear malto-oligosaccharide + alpha-D-glucose 1-phosphate(2-)  (intracellular)
   Genes: MetaCyc_GJVM_2649_MONOMER

596. MNXR37629_i, EC 2.4.1.1
   a long-linear glucan + phosphate ⇌ a long-linear glucan + alpha-D-glucose 1-phosphate(2-)  (intracellular)
   Genes: MetaCyc_GJVM_2649_MONOMER

597. MNXR37313_i
   beta-D-glucose 1-phosphate(2-) ⇌ alpha-D-glucose 1-phosphate(2-)  (intracellular)

598. 1,4-alpha-D-Glucan:orthophosphate alpha-D-glucosyltransferase, EC 2.4.1.1
   linear maltodextrin + phosphate ⇌ linear maltodextrin + alpha-D-glucose 1-phosphate(2-)  (intracellular)
   Genes: MetaCyc_GJVM_2649_MONOMER

599. MNXR39737_i, EC 2.4.1.1
   alpha-maltotriose + alpha-D-glucose 1-phosphate(2-) ⇌ alpha-maltotetraose + phosphate  (intracellular)
   Genes: MetaCyc_GJVM_2649_MONOMER

600. MNXR62102_i, EC 2.5.1.17
   ATP + cob(I)yrinate a,c-diamide ⇌ adenosylcob(III)yrinate a,c-diamide + triphosphate(4-)  (intracellular)
   Genes: MetaCyc_GJVM_1014_MONOMER

601. MNXR9339_i, EC 3.1.3.73
   H2O + adenosylcobalamin 5'-phosphate ⇌ adenosylcobalamin + phosphate  (intracellular)

602. MNXR62226_i, EC 4.1.2.25
   glycolaldehyde + 2-amino-6-(hydroxymethyl)-7,8-dihydropteridin-4-ol ⇌ 7,8-dihydromonapterin  (intracellular)
   Genes: MetaCyc_GJVM_1012_MONOMER

603. MNXR61557_i, EC 2.4.1.221
   GDP-beta-L-fucose(2-) + a [protein]-serine ⇌ L-fucose-protein-serine + GDP(2-)  (intracellular)
   Genes: MetaCyc_GJVM_4057_MONOMER

604. MNXR63988_i, EC 1.17.4.-
   H2O + dGDP + an oxidized NrdH glutaredoxin-like protein ⇌ GDP(2-) + a reduced NrdH glutaredoxin-like protein  (intracellular)

605. MNXR62119_i, EC 1.17.4.-
   CDP + an oxidized NrdH glutaredoxin-like protein ⇌ H2O + dCDP + a reduced NrdH glutaredoxin-like protein  (intracellular)

606. MNXR63986_i, EC 1.17.4.-
   UDP + a reduced NrdH glutaredoxin-like protein ⇌ H2O + dUDP + an oxidized NrdH glutaredoxin-like protein  (intracellular)

607. MNXR63987_i, EC 1.17.4.-
   H2O + dADP + an oxidized NrdH glutaredoxin-like protein ⇌ ADP + a reduced NrdH glutaredoxin-like protein  (intracellular)

608. RXN-14063
   adenosylcobinamide + GTP ⇌ adenosylcobinamide phosphate(1-) + GDP(2-) + H(+)  (intracellular)
   Genes: MetaCyc_GJVM_1719_MONOMER

609. MNXR61609_i, EC 2.7.1.156
   H(+) + a purine diphosphate + adenosylcobinamide phosphate(1-) ⇌ a purine triphosphate + adenosylcobinamide  (intracellular)
   Genes: MetaCyc_GJVM_1719_MONOMER

610. MNXR20475_i, EC 2.7.1.95
   H(+) + a kanamycin-3-phosphate + ADP ⇌ kanamycins + ATP  (intracellular)
   Genes: MetaCyc_GJVM_4054_MONOMER

611. MNXR5372_i, EC 2.7.1.17
   H(+) + D-xylulose 5-phosphate(2-) + ADP ⇌ ATP + D-xylulose  (intracellular)
   Genes: MetaCyc_GJVM_4041_MONOMER

612. MNXR32942_i, EC 5.3.1.5
   aldehydo-D-xylose ⇌ D-xylulose  (intracellular)
   Genes: MetaCyc_GJVM_4039_MONOMER

613. MNXR61962_i, EC 5.3.1.5
   D-glucopyranose ⇌ keto-D-fructose  (intracellular)
   Genes: MetaCyc_GJVM_4039_MONOMER

614. MNXR24122_i, EC 3.2.2.28
   DNA containing a base with lesion + H2O ⇌ base with lesion + a DNA containing abasic site  (intracellular)
   Genes: MetaCyc_GJVM_3612_MONOMER

615. MNXR20028_i, EC 4.2.99.18
   a 3'-terminal unsaturated sugar + a 5'-phosphopolynucleotide ⇌ a DNA containing abasic site  (intracellular)
   Genes: MetaCyc_GJVM_2226_MONOMER

616. MNXR63976_i, EC 3.2.1.86
   H2O + methyl β-D-glucoside 6-phosphate ⇌ methanol + beta-D-glucose 6-phosphate(2-)  (intracellular)
   Genes: MetaCyc_GJVM_3290_MONOMER or MetaCyc_GJVM_4035_MONOMER

617. MNXR61839_i, EC 3.2.1.86
   H2O + 6-phosphonato-beta-D-glucosyl-(1->4)-D-glucose(2-) ⇌ beta-D-glucose + beta-D-glucose 6-phosphate(2-)  (intracellular)
   Genes: MetaCyc_GJVM_3290_MONOMER or MetaCyc_GJVM_4035_MONOMER

618. MNXR20122_i, EC 2.4.1.64
   beta-D-glucose + beta-D-glucose 1-phosphate(2-) ⇌ alpha,alpha-trehalose + phosphate  (intracellular)
   Genes: MetaCyc_GJVM_918_MONOMER or MetaCyc_GJVM_1075_MONOMER

619. 3-Ketolactose galactohydrolase, EC 3.2.1.23
   H2O + 3'-ketolactose ⇌ beta-D-glucose + 3-keto-beta-D-galactose  (intracellular)
   Genes: MetaCyc_GJVM_159_MONOMER or MetaCyc_GJVM_402_MONOMER or MetaCyc_GJVM_767_MONOMER or MetaCyc_GJVM_916_MONOMER or MetaCyc_GJVM_943_MONOMER

620. MNXR61892_i, EC 3.2.1.108, 3.2.1.23
   H2O + alpha-lactose ⇌ beta-D-glucose + beta-D-galactose  (intracellular)
   Genes: MetaCyc_GJVM_159_MONOMER or MetaCyc_GJVM_402_MONOMER or MetaCyc_GJVM_767_MONOMER or MetaCyc_GJVM_916_MONOMER or MetaCyc_GJVM_943_MONOMER

621. MNXR20123_i, EC 3.2.1.22
   H2O + beta-melibiose ⇌ beta-D-glucose + alpha-D-galactose  (intracellular)
   Genes: MetaCyc_GJVM_192_MONOMER or MetaCyc_GJVM_915_MONOMER or MetaCyc_GJVM_1929_MONOMER

622. MNXR8754_i, EC 5.1.3.3, 5.1.3.-
   beta-D-galactose ⇌ alpha-D-galactose  (intracellular)
   Genes: MetaCyc_GJVM_1200_MONOMER

623. MNXR20373_i, EC 2.7.1.6
   H(+) + alpha-D-galactose 1-phosphate(2-) + ADP ⇌ ATP + alpha-D-galactose  (intracellular)
   Genes: MetaCyc_GJVM_1080_MONOMER or MetaCyc_GJVM_2713_MONOMER

624. MNXR21524_i, EC 3.2.1.22
   stachyose + H2O ⇌ alpha-D-galactose + raffinose  (intracellular)
   Genes: MetaCyc_GJVM_192_MONOMER or MetaCyc_GJVM_915_MONOMER or MetaCyc_GJVM_1929_MONOMER

625. MNXR6513_i, EC 3.2.1.-, 3.2.1.22
   H2O + raffinose ⇌ sucrose + alpha-D-galactose  (intracellular)
   Genes: MetaCyc_GJVM_192_MONOMER or MetaCyc_GJVM_915_MONOMER or MetaCyc_GJVM_1929_MONOMER

626. MNXR62547_i, EC 3.2.1.22
   A + alpha-D-galactose ⇌ H2O + alpha-D-galactoside  (intracellular)
   Genes: MetaCyc_GJVM_192_MONOMER or MetaCyc_GJVM_915_MONOMER or MetaCyc_GJVM_1929_MONOMER

627. MNXR22117_i, EC 3.2.1.23
   H2O + XLXG xyloglucan oligosaccharide ⇌ beta-D-galactose + XXXG xyloglucan oligosaccharide  (intracellular)
   Genes: MetaCyc_GJVM_159_MONOMER or MetaCyc_GJVM_402_MONOMER or MetaCyc_GJVM_767_MONOMER or MetaCyc_GJVM_916_MONOMER or MetaCyc_GJVM_943_MONOMER

628. MNXR22118_i, EC 3.2.1.23
   2 H2O + XLLG xyloglucan oligosaccharide ⇌ 2 beta-D-galactose + XXXG xyloglucan oligosaccharide  (intracellular)
   Genes: MetaCyc_GJVM_159_MONOMER or MetaCyc_GJVM_402_MONOMER or MetaCyc_GJVM_767_MONOMER or MetaCyc_GJVM_916_MONOMER or MetaCyc_GJVM_943_MONOMER

629. MNXR22116_i, EC 3.2.1.23
   H2O + XXLG xyloglucan oligosaccharide ⇌ beta-D-galactose + XXXG xyloglucan oligosaccharide  (intracellular)
   Genes: MetaCyc_GJVM_159_MONOMER or MetaCyc_GJVM_402_MONOMER or MetaCyc_GJVM_767_MONOMER or MetaCyc_GJVM_916_MONOMER or MetaCyc_GJVM_943_MONOMER

630. MNXR61701_i, EC 3.2.1.23
   H2O + a beta-D-galactoside ⇌ beta-D-galactose + a non galactosylated galactose acceptor  (intracellular)
   Genes: MetaCyc_GJVM_159_MONOMER or MetaCyc_GJVM_402_MONOMER or MetaCyc_GJVM_767_MONOMER or MetaCyc_GJVM_916_MONOMER or MetaCyc_GJVM_943_MONOMER

631. MNXR37225_i, EC 3.1.1.11
   H2O + a pectin ⇌ methanol + a pectate  (intracellular)
   Genes: MetaCyc_GJVM_925_MONOMER

632. MNXR20019_i, EC 4.2.2.2
   a pectate ⇌ a pectate + a pectate oligosaccharide with 4-(4-deoxy-α-D-galact-4-enuronosyl)-D-galacturonate end  (intracellular)
   Genes: MetaCyc_GJVM_2684_MONOMER

633. MNXR22497_i, EC 3.1.1.11
   methanol + a homogalacturonan ⇌ methylesterified 1,4-α-D-galacturonosyl + H2O  (intracellular)
   Genes: MetaCyc_GJVM_925_MONOMER

634. MNXR24190_i, EC 6.5.1.-
   a 3' half-tRNA molecule with a hydroxyl on its 5' end ⇌ a ligated tRNA  (intracellular)
   Genes: MetaCyc_GJVM_2278_MONOMER

635. MNXR19648_i, EC 3.1.21.2
   an AP(apurinic or apyrimidinic) site created by glycosylic bond cleavage ⇌ AP site removed from DNA  (intracellular)
   Genes: MetaCyc_GJVM_2264_MONOMER

636. MNXR24194_i, EC 5.99.1.-
   a DNA segment ⇌ a DNA segment in reverse orientation  (intracellular)
   Genes: MetaCyc_GJVM_3409_MONOMER or MetaCyc_GJVM_3474_MONOMER

637. MNXR61727_i, EC 3.2.1.8
   H2O + a (1→4)-β-D-xylan ⇌ xylotetraose  (intracellular)
   Genes: MetaCyc_GJVM_151_MONOMER or MetaCyc_GJVM_158_MONOMER or MetaCyc_GJVM_312_MONOMER or MetaCyc_GJVM_908_MONOMER or MetaCyc_GJVM_1022_MONOMER or MetaCyc_GJVM_1599_MONOMER or MetaCyc_GJVM_2693_MONOMER or MetaCyc_GJVM_2766_MONOMER or MetaCyc_GJVM_2767_MONOMER or MetaCyc_GJVM_3194_MONOMER or MetaCyc_GJVM_3280_MONOMER or MetaCyc_GJVM_3314_MONOMER or MetaCyc_GJVM_3348_MONOMER

638. MNXR61705_i, EC 3.2.1.37
   H2O + xylotetraose ⇌ beta-D-xylose  (intracellular)
   Genes: MetaCyc_GJVM_909_MONOMER or MetaCyc_GJVM_911_MONOMER or MetaCyc_GJVM_913_MONOMER or MetaCyc_GJVM_939_MONOMER or MetaCyc_GJVM_940_MONOMER or MetaCyc_GJVM_1931_MONOMER or MetaCyc_GJVM_2295_MONOMER or MetaCyc_GJVM_2316_MONOMER or MetaCyc_GJVM_3148_MONOMER or MetaCyc_GJVM_4048_MONOMER

639. MNXR63871_i
   ADP + single-stranded DNA + phosphate ⇌ a supercoiled duplex DNA + ATP  (intracellular)
   Genes: MetaCyc_GJVM_77_MONOMER or MetaCyc_GJVM_401_MONOMER or MetaCyc_GJVM_2221_MONOMER

640. MNXR61645_i, EC 3.1.21.1
   double-stranded DNA ⇌ a 5' phosphodinucleotide + a 5'-phosphooligonucleotide  (intracellular)
   Genes: MetaCyc_GJVM_573_MONOMER

641. RXN-14026
   CMP + H2O ⇌ cytidine + phosphate  (intracellular)
   Genes: MetaCyc_GJVM_687_MONOMER or MetaCyc_GJVM_2881_MONOMER

642. MNXR21669_i, EC 4.2.1.-
   H2O + 5-chloro-4-hydroxy-2-oxopentanoate ⇌ 5-chloro-5-deoxy-D-ribonate  (intracellular)
   Genes: MetaCyc_GJVM_328_MONOMER

643. beta-Lactamhydrolase, EC 3.5.2.6
   beta-lactam + H2O ⇌ a substituted β-amino acid  (intracellular)
   Genes: MetaCyc_GJVM_3980_MONOMER

644. RXN-14029
   a purine 2'-deoxyribonucleoside: + phosphate ⇌ purine nucleobase + 2-deoxy-alpha-D-ribose 1-phosphate(2-)  (intracellular)
   Genes: MetaCyc_GJVM_3966_MONOMER

645. MNXR37677_i, EC 2.4.2.1
   purine ribonucleoside + arsenate(2-) ⇌ ribose-1-arsenate + purine nucleobase  (intracellular)
   Genes: MetaCyc_GJVM_3966_MONOMER

646. MNXR37237_i, EC 2.4.2.1
   purine ribonucleoside + phosphate ⇌ alpha-D-ribose 1-phosphate(2-) + purine nucleobase  (intracellular)
   Genes: MetaCyc_GJVM_3966_MONOMER

647. MNXR62083_i, EC 2.4.2.2
   H(+) + pyrimidine nucleoside + phosphate ⇌ alpha-D-ribose 1-phosphate(2-) + pyrimidine nucleobase  (intracellular)
   Genes: MetaCyc_GJVM_2069_MONOMER

648. MNXR2850_i, EC 5.3.1.12
   D-galacturonate ⇌ D-tagaturonate  (intracellular)
   Genes: MetaCyc_GJVM_227_MONOMER

649. MNXR11325_i, EC 2.7.8.26
   H(+) + GMP(3-) + adenosylcobalamin 5'-phosphate ⇌ adenosylcobinamide-GDP + alpha-ribazole 5'-phosphate(2-)  (intracellular)
   Genes: MetaCyc_GJVM_1720_MONOMER

650. MNXR21193_i, EC 4.1.99.14
   2 H(+) + (5R)-5,6-dihydro-5-(thymidin-7-yl)thymidine (in DNA) ⇌ thymidylyl-(3'-5')-thymidylate (in DNA)  (intracellular)
   Genes: MetaCyc_GJVM_1686_MONOMER

651. MNXR48354_i, EC 5.4.99.12
   a tRNA pseudouridine38-40 ⇌ a tRNA uridine38-40  (intracellular)
   Genes: MetaCyc_GJVM_375_MONOMER or MetaCyc_GJVM_470_MONOMER or MetaCyc_GJVM_1654_MONOMER or MetaCyc_GJVM_1671_MONOMER

652. MNXR20822_i, EC 2.3.1.-
   a (R)-3-hydroxycerotoyl-[acp] ⇌ a trans-hexacos-2-enoyl-[acp] + H2O  (intracellular)

653. MNXR61980_i, EC 2.3.1.46
   CoA + O-succinyl-L-homoserinate(1-) ⇌ L-homoserine zwitterion + succinyl-CoA  (intracellular)
   Genes: MetaCyc_GJVM_3908_MONOMER

654. MNXR24028_i, EC 1.20.4.1
   H2O + arsenite(1-) + an oxidized glutaredoxin ⇌ a reduced glutaredoxin + arsenate(2-)  (intracellular)
   Genes: MetaCyc_GJVM_2755_MONOMER

655. MNXR24228_i, EC 3.5.1.28
   GlcNAc-1,6-anhMurNAc-L-Ala-γ-D-Glu-DAP-D-Ala + H2O ⇌ N-acetyl-β-D-glucosamine(anhydrous)-N-acetylmuramate + L-alanyl-gamma-D-glutamyl-meso-diaminopimelate-D-alanine  (intracellular)
   Genes: MetaCyc_GJVM_1031_MONOMER or MetaCyc_GJVM_1831_MONOMER or MetaCyc_GJVM_3632_MONOMER or MetaCyc_GJVM_3704_MONOMER or MetaCyc_GJVM_3876_MONOMER

656. ATP:D-hexose 6-phosphotransferase, EC 2.7.1.1
   H(+) + D-hexose 6-phosphate + ADP ⇌ D-hexose + ATP  (intracellular)
   Genes: MetaCyc_GJVM_3874_MONOMER

657. MNXR20567_i, EC 2.7.1.59
   H(+) + N-acetyl-D-glucosamine 6-phosphate + ADP ⇌ N-acetyl-beta-D-glucosamine + ATP  (intracellular)
   Genes: MetaCyc_GJVM_3291_MONOMER

658. MNXR24096_i, EC 1.14.13.105
   H(+) + 3-isopropenyl-6-oxoheptanoate ⇌ 7-hydroxy-4-isopropenyl-7-methyloxepan-2-one  (intracellular)

659. MNXR20792_i
   (S)-4,5-dihydroxypentane-2,3-dione ⇌ (2S,4S)-2-methyl-2,4-dihydroxydihydrofuran-3-one  (intracellular)

660. MNXR20794_i
   H2O + (2S,4S)-2-methyl-2,4-dihydroxydihydrofuran-3-one ⇌ (2S,4S)-2-methyl-2,3,3,4-tetrahydroxytetrahydrofuran  (intracellular)

661. MNXR63184_i
   2-acylglycerol ⇌ a monoacylglycerol  (intracellular)

662. MNXR62124_i
   (S)-4,5-dihydroxypentane-2,3-dione ⇌ (2R,4S)-2-methyl-2,4-dihydroxydihydrofuran-3-one  (intracellular)

663. MNXR62125_i
   H2O + (2R,4S)-2-methyl-2,4-dihydroxydihydrofuran-3-one ⇌ (2R,4S)-2-methyltetrahydrofuran-2,3,3,4-tetrol  (intracellular)

664. MNXR63914_i, EC 3.2.1.-
   alpha-lactose ⇌ beta-(1->6)-galactobiose  (intracellular)
   Genes: MetaCyc_GJVM_159_MONOMER or MetaCyc_GJVM_402_MONOMER or MetaCyc_GJVM_767_MONOMER or MetaCyc_GJVM_916_MONOMER or MetaCyc_GJVM_943_MONOMER

665. MNXR61714_i, EC 3.2.1.55
   H2O + a (1->5)-α-L-arabinan oligosaccharide ⇌ beta-L-arabinofuranose  (intracellular)
   Genes: MetaCyc_GJVM_900_MONOMER or MetaCyc_GJVM_937_MONOMER

666. MNXR37951_i, EC 2.-.-.-
   H(+) + ADP + (heptosyl)2-Kdo2-lipid A ⇌ ADP-L-glycero-beta-D-manno-heptose + heptosyl-Kdo2-lipid A  (intracellular)
   Genes: MetaCyc_GJVM_3222_MONOMER or MetaCyc_GJVM_3223_MONOMER

667. MNXR24544_i, EC 2.3.1.-
   a (R)-3-hydroxylignoceroyl-[acp] ⇌ a trans-tetracos-2-enoyl-[acp] + H2O  (intracellular)

668. MNXR24494_i, EC 2.3.1.-
   a (R)-3-hydroxyarachidoyl-[acp] ⇌ a trans-eicos-2-enoyl-[acp] + H2O  (intracellular)

669. MNXR61689_i, EC 3.2.1.14
   H2O + chitin ⇌ chitodextrin  (intracellular)
   Genes: MetaCyc_GJVM_1898_MONOMER

670. MNXR62644_i, EC 3.2.1.14
   H2O + chitodextrin ⇌ beta-D-GlcpNAc-(1->4)-beta-D-GlcpNAc-(1->4)-beta-D-GlcpNAc  (intracellular)
   Genes: MetaCyc_GJVM_1898_MONOMER

671. MNXR62643_i, EC 3.2.1.14
   H2O + chitodextrin ⇌ N,N'-diacetylchitobiose  (intracellular)
   Genes: MetaCyc_GJVM_1898_MONOMER

672. MNXR37580_i, EC 3.2.1.-
   H2O + chitin ⇌ N,N'-diacetylchitobiose  (intracellular)
   Genes: MetaCyc_GJVM_1898_MONOMER

673. MNXR24206_i, EC 2.7.7.-
   an insertion sequence element IS30 ⇌ an insertion sequence IS30 with integrated transposon  (intracellular)
   Genes: MetaCyc_GJVM_674_MONOMER or MetaCyc_GJVM_929_MONOMER or MetaCyc_GJVM_1544_MONOMER or MetaCyc_GJVM_2484_MONOMER or MetaCyc_GJVM_2657_MONOMER or MetaCyc_GJVM_2880_MONOMER or MetaCyc_GJVM_2911_MONOMER or MetaCyc_GJVM_2912_MONOMER or MetaCyc_GJVM_3825_MONOMER or MetaCyc_GJVM_3840_MONOMER or MetaCyc_GJVM_3841_MONOMER

674. BIOMASS_REACTION
   glycine + L-tyrosine zwitterion + L-aspartate(1-) + L-lysinium(1+) + L-threonine zwitterion + L-isoleucine zwitterion + L-leucine zwitterion + L-valine zwitterion + L-argininium(1+) + L-asparagine zwitterion + glutamate(1-) + L-glutamine zwitterion + L-proline + L-histidine zwitterion + L-alanine zwitterion + L-serine + L-cysteine zwitterion + L-methionine zwitterion + L-phenylalanine + L-tryptophan zwitterion + AMP + GMP(3-) + CMP + UMP(2-) + dAMP + dGMP(2-) + dCMP(2-) + dTMP + glycogen + ATP → ADP + phosphate + biomass  (biomass)

675. MNXR61633_i, EC 3.1.1.75
   (R)-3-hydroxybutanoate + a poly-β-hydroxybutyrate ⇌ H2O + a poly-β-hydroxybutyrate  (intracellular)
   Genes: MetaCyc_GJVM_4077_MONOMER

676. MNXR20759_i, EC 5.3.2.5
   H(+) + 5-(methylsulfanyl)-2,3-dioxopentyl phosphate(2-) ⇌ 5-(methylsulfanyl)-2,3-dioxopentyl phosphate(2-)  (intracellular)
   Genes: MetaCyc_GJVM_723_MONOMER

677. MNXR20341_i, EC 3.6.1.11
   H2O + long chain polyphosphate ⇌ long chain polyphosphate + phosphate  (intracellular)
   Genes: MetaCyc_GJVM_270_MONOMER